iYO844 (lolmomarchal/BMI_206_project): Transport (part 1 of 2)
Organism: an organism or community that the file does not name
244 reactions and 232 genes.

reaction | equation | compartment | EC | gene rule | PMID
2 hydroxymethyl phenol transport inout via proton symport | salicyl alcohol [extracellular space] + hydron [extracellular space] <=> salicyl alcohol [cytosol] + hydron [cytosol] | several | - | - | -
2 Phosphoglycolate transport inout via proton symport | 2-phosphonatoglycolate(3-) [extracellular space] + hydron [extracellular space] <=> 2-phosphonatoglycolate(3-) [cytosol] + hydron [cytosol] | several | - | - | -
D Glycerate 2 phosphate transport inout via proton symport | 2-phosphonato-D-glycerate(3-) [extracellular space] + hydron [extracellular space] <=> 2-phosphonato-D-glycerate(3-) [cytosol] + hydron [cytosol] | several | - | - | -
3 AMP transport inout via proton symport | 3'-AMP(2-) [extracellular space] + hydron [extracellular space] <=> 3'-AMP(2-) [cytosol] + hydron [cytosol] | several | - | - | -
3 CMP transport in via proton symport | 3'-CMP(2-) [extracellular space] + hydron [extracellular space] <=> 3'-CMP(2-) [cytosol] + hydron [cytosol] | several | - | - | -
Guanosine 3 phsophate transport inout via proton symport | guanosine 3'-monophosphate(2-) [extracellular space] + hydron [extracellular space] <=> guanosine 3'-monophosphate(2-) [cytosol] + hydron [cytosol] | several | - | - | -
3 Phospho D glycerate transport inout via proton symport | 3-phosphonato-D-glycerate(3-) [extracellular space] + hydron [extracellular space] <=> 3-phosphonato-D-glycerate(3-) [cytosol] + hydron [cytosol] | several | - | - | -
3 UMP transport in via proton symport | 3'-UMP(2-) [extracellular space] + hydron [extracellular space] <=> 3'-UMP(2-) [cytosol] + hydron [cytosol] | several | - | - | -
5 Methylthio D ribose transport inout via proton symport | S-methyl-5-thio-D-ribofuranose [extracellular space] + hydron [extracellular space] <=> S-methyl-5-thio-D-ribofuranose [cytosol] + hydron [cytosol] | several | - | - | -
6 Phospho D gluconate transport inout via proton symport | 6-phosphonatooxy-D-gluconate [extracellular space] + hydron [extracellular space] <=> 6-phosphonatooxy-D-gluconate [cytosol] + hydron [cytosol] | several | - | - | -
acetoacetate transport via proton symport | acetoacetate [extracellular space] + hydron [extracellular space] <=> acetoacetate [cytosol] + hydron [cytosol] | several | - | - | -
acetate reversible transport via proton symport | acetate [extracellular space] + hydron [extracellular space] <=> acetate [cytosol] + hydron [cytosol] | several | - | - | -
adenosine transport in via proton symport | adenosine [extracellular space] + hydron [extracellular space] <=> adenosine [cytosol] + hydron [cytosol] | several | - | BG12548 | -
AMP transport inout via proton symport | adenosine 5'-monophosphate(2-) [extracellular space] + hydron [extracellular space] <=> adenosine 5'-monophosphate(2-) [cytosol] + hydron [cytosol] | several | - | - | -
L arginine phosphate transport inout via proton symport | N(omega)-phosphonato-L-arginine [extracellular space] + hydron [extracellular space] <=> N(omega)-phosphonato-L-arginine [cytosol] + hydron [cytosol] | several | - | - | -
Butanediol transport inout via proton symport | (R,R)-butane-2,3-diol [extracellular space] + hydron [extracellular space] <=> (R,R)-butane-2,3-diol [cytosol] + hydron [cytosol] | several | - | - | -
calcium transport inout via proton antiporter | Calcium Ca [cytosol] + hydron [extracellular space] <=> hydron [cytosol] + Calcium Ca [extracellular space] | several | - | BG12922 | -
citrate transport in via Ca complex | Calcium Ca [extracellular space] + citrate(3-) [extracellular space] + hydron [extracellular space] => Calcium Ca [cytosol] + citrate(3-) [cytosol] + hydron [cytosol] | several | - | BG11832 or BG11146 | -
calcium efflux via ABC system | ATP(4-) [cytosol] + Calcium Ca [cytosol] + water [cytosol] => ADP(3-) [cytosol] + hydron [cytosol] + hydrogenphosphate [cytosol] + Calcium Ca [extracellular space] | several | - | BG13384 | -
chorismate transport inout via proton symport | chorismate(2-) [extracellular space] + hydron [extracellular space] <=> chorismate(2-) [cytosol] + hydron [cytosol] | several | - | - | -
citrate reversible transport via symport | citrate(3-) [extracellular space] + hydron [extracellular space] <=> citrate(3-) [cytosol] + hydron [cytosol] | several | - | BG12546 or BG12279 | -
CMP transport inout via proton symport | cytidine 5'-monophosphate(2-) [extracellular space] + hydron [extracellular space] <=> cytidine 5'-monophosphate(2-) [cytosol] + hydron [cytosol] | several | - | - | -
_2-dehydro-3-deoxy-D-gluconate transport via proton symport, reversible | 2-dehydro-3-deoxy-D-gluconate [extracellular space] + hydron [extracellular space] <=> 2-dehydro-3-deoxy-D-gluconate [cytosol] + hydron [cytosol] | several | - | BG11399 | -
dTMP transport inout via proton symport | dTMP(2-) [extracellular space] + hydron [extracellular space] <=> dTMP(2-) [cytosol] + hydron [cytosol] | several | - | - | -
ethanolamine transport inout via proton symport | ethanolaminium(1+) [extracellular space] + hydron [extracellular space] <=> ethanolaminium(1+) [cytosol] + hydron [cytosol] | several | - | BG11894 | -
folate transport via proton simport | Folate [extracellular space] + hydron [extracellular space] <=> Folate [cytosol] + hydron [cytosol] | several | - | - | -
formate transport in via proton symport | formate [extracellular space] + hydron [extracellular space] <=> formate [cytosol] + hydron [cytosol] | several | - | BG12296 | -
fumarate reversible transport via symport | fumarate(2-) [extracellular space] + hydron [extracellular space] <=> fumarate(2-) [cytosol] + hydron [cytosol] | several | - | BG12951 or BG12075 | -
Glycine betaine transport via proton symport, reversible | glycine betaine [extracellular space] + hydron [extracellular space] <=> glycine betaine [cytosol] + hydron [cytosol] | several | - | BG11958 | -
glycolate transport via proton symport, reversible | glycolate [extracellular space] + hydron [extracellular space] <=> glycolate [cytosol] + hydron [cytosol] | several | - | BG12001 or BG11875 | -
glycine reversible transport via proton symport | glycine [extracellular space] + hydron [extracellular space] <=> glycine [cytosol] + hydron [cytosol] | several | - | - | -
GMP transport inout via proton symport | guanosine 5'-monophosphate(2-) [extracellular space] + hydron [extracellular space] <=> guanosine 5'-monophosphate(2-) [cytosol] + hydron [cytosol] | several | - | - | -
guanosine transport in via proton symport | guanosine [extracellular space] + hydron [extracellular space] <=> guanosine [cytosol] + hydron [cytosol] | several | - | BG12548 | -
hydroquinone transport inout via proton symport | hydron [extracellular space] + hydroquinone [extracellular space] <=> hydron [cytosol] + hydroquinone [cytosol] | several | - | - | -
isocitrate transport inout via proton symport | hydron [extracellular space] + isocitrate(3-) [extracellular space] <=> hydron [cytosol] + isocitrate(3-) [cytosol] | several | - | BG11832 | -
inosine transport in via proton symport | hydron [extracellular space] + inosine [extracellular space] <=> hydron [cytosol] + inosine [cytosol] | several | - | BG12548 | -
L-leucine reversible transport via proton symport | hydron [extracellular space] + L-leucine zwitterion [extracellular space] <=> hydron [cytosol] + L-leucine zwitterion [cytosol] | several | - | (BG11915 and BG11916) or BG12573 or BG11918 | -
L lysine transport out via proton antiport reversible | L-lysinium(1+) [cytosol] + hydron [extracellular space] <=> hydron [cytosol] + L-lysinium(1+) [extracellular space] | several | - | BG13100 | -
L-lactate reversible transport via proton symport | hydron [extracellular space] + (S)-lactate [extracellular space] <=> hydron [cytosol] + (S)-lactate [cytosol] | several | - | BG12001 or BG11875 | -
MAN1P transport inout via proton symport | hydron [extracellular space] + alpha-D-mannose 1-phosphate(2-) [extracellular space] <=> hydron [cytosol] + alpha-D-mannose 1-phosphate(2-) [cytosol] | several | - | - | -
MAN6P transport inout via proton symport | hydron [extracellular space] + alpha-D-mannose 6-phosphate(2-) [extracellular space] <=> hydron [cytosol] + alpha-D-mannose 6-phosphate(2-) [cytosol] | several | - | - | -
Phosphoenolpyruvate transport in via proton symport | hydron [extracellular space] + phosphonatoenolpyruvate [extracellular space] <=> hydron [cytosol] + phosphonatoenolpyruvate [cytosol] | several | - | - | -
L-phenylalanine reversible transport via proton symport | hydron [extracellular space] + L-phenylalanine zwitterion [extracellular space] <=> hydron [cytosol] + L-phenylalanine zwitterion [cytosol] | several | - | - | -
phosphate reversible transport via symport | hydron [extracellular space] + hydrogenphosphate [extracellular space] <=> hydron [cytosol] + hydrogenphosphate [cytosol] | several | - | BG13226 | -
Pantothenate reversible transport via proton symport | hydron [extracellular space] + (R)-pantothenate [extracellular space] <=> hydron [cytosol] + (R)-pantothenate [cytosol] | several | - | BG10577 | -
propionate transport inout via proton symport | hydron [extracellular space] + propionate [extracellular space] <=> hydron [cytosol] + propionate [cytosol] | several | - | - | -
D O Phosphoserine transport inout via proton symport | hydron [extracellular space] + O-phosphonatooxy-D-serine(2-) [extracellular space] <=> hydron [cytosol] + O-phosphonatooxy-D-serine(2-) [cytosol] | several | - | - | -
O Phospho L serine transport in via proton symport | hydron [extracellular space] + O-phosphonato-L-serine(2-) [extracellular space] <=> hydron [cytosol] + O-phosphonato-L-serine(2-) [cytosol] | several | - | - | -
pyruvate reversible transport via proton symport | hydron [extracellular space] + pyruvate [extracellular space] <=> hydron [cytosol] + pyruvate [cytosol] | several | - | - | -
riboflavin transport in via proton symport | hydron [extracellular space] + riboflavin [extracellular space] <=> hydron [cytosol] + riboflavin [cytosol] | several | - | - | -
D-serine transport via proton symport | hydron [extracellular space] + D-serine [extracellular space] <=> hydron [cytosol] + D-serine [cytosol] | several | - | - | -
Succinate efflux via proton symport | hydron [extracellular space] + succinate(2-) [extracellular space] <=> hydron [cytosol] + succinate(2-) [cytosol] | several | - | BG12951 or BG12075 | -
thymine transport inout via proton symport | hydron [extracellular space] + thymine [extracellular space] <=> hydron [cytosol] + thymine [cytosol] | several | - | - | -
TMP transport inout via proton symport | hydron [extracellular space] + Trimetaphosphate [extracellular space] <=> hydron [cytosol] + Trimetaphosphate [cytosol] | several | - | - | -
L-tyrosine reversible transport via proton symport | hydron [extracellular space] + L-tyrosine [extracellular space] <=> hydron [cytosol] + L-tyrosine [cytosol] | several | - | - | -
UMP transport in via proton symport | hydron [extracellular space] + uridine 5'-monophosphate(2-) [extracellular space] <=> hydron [cytosol] + uridine 5'-monophosphate(2-) [cytosol] | several | - | - | -
uracil transport in via proton symport | hydron [extracellular space] + uracil [extracellular space] <=> hydron [cytosol] + uracil [cytosol] | several | - | BG10992 or BG12492 | -
xanthine transport in via proton symport | hydron [extracellular space] + 7H-xanthine [extracellular space] <=> hydron [cytosol] + 7H-xanthine [cytosol] | several | - | BG11080 | -
Xanthosine transport via proton symport | hydron [extracellular space] + xanthosine [extracellular space] <=> hydron [cytosol] + xanthosine [cytosol] | several | - | BG12548 | -
N-Acetyl-D-glucosamine transport via PEP:Pyr PTS | phosphonatoenolpyruvate [cytosol] + N-acetyl-D-glucosamine [extracellular space] => N-acetyl-D-glucosamine 6-phosphate(2-) [cytosol] + pyruvate [cytosol] | several | - | BG12941 and BG10200 and BG10201 | -
arbutin transport via PEPPyr PTS | phosphonatoenolpyruvate [cytosol] + hydroquinone O-beta-D-glucopyranoside [extracellular space] => arbutin 6-phosphate(2-) [cytosol] + pyruvate [cytosol] | several | - | BG10934 and BG10200 and BG10201 | -
cellobiose transport via PEP:Pyr PTS | phosphonatoenolpyruvate [cytosol] + cellobiose [extracellular space] => 6-phosphonato-beta-D-glucosyl-(1->4)-D-glucose(2-) [cytosol] + pyruvate [cytosol] | several | - | (BG10200 and BG10201 and BG10562) or (BG10200 and BG10201 and BG12190 and BG12191 and BG12192) or (BG11349 and BG11347 and BG11348 and BG10200 and BG10201) | -
D-fructose transport via PEP:Pyr PTS | phosphonatoenolpyruvate [cytosol] + beta-D-fructofuranose [extracellular space] => beta-D-fructofuranose 1-phosphate(2-) [cytosol] + pyruvate [cytosol] | several | - | (BG10316 and BG10317 and BG10318 and BG10319 and BG10200 and BG10201) or (BG11938 and BG10200 and BG10201) | -
Galactitol transport via PEP:Pyr PTS | phosphonatoenolpyruvate [cytosol] + galactitol [extracellular space] => galactitol 1-phosphate(2-) [cytosol] + pyruvate [cytosol] | several | - | - | -
D-glucosamine transport via PEP:Pyr PTS | phosphonatoenolpyruvate [cytosol] + 2-ammonio-2-deoxy-D-glucopyranose [extracellular space] => alpha-D-glucosamine 6-phosphate(1-) [cytosol] + pyruvate [cytosol] | several | - | BG11014 and BG10200 and BG10201 | -
D glucosamine 6 phosphate reversible uniport | alpha-D-glucosamine 6-phosphate(1-) [extracellular space] <=> alpha-D-glucosamine 6-phosphate(1-) [cytosol] | several | - | - | -
D-glucose transport via PEP:Pyr PTS | phosphonatoenolpyruvate [cytosol] + D-glucopyranose [extracellular space] => D-glucopyranose 6-phosphate(2-) [cytosol] + pyruvate [cytosol] | several | - | BG10198 and BG10200 and BG10201 | -
maltose transport via PEP:Pyr PTS | phosphonatoenolpyruvate [cytosol] + maltose [extracellular space] => alpha-maltose 6'-phosphate(2-) [cytosol] + pyruvate [cytosol] | several | - | BG11848 and BG10200 and BG10201 | -
D-mannose transport via PEP:Pyr PTS | phosphonatoenolpyruvate [cytosol] + D-mannopyranose [extracellular space] => alpha-D-mannose 6-phosphate(2-) [cytosol] + pyruvate [cytosol] | several | - | BG13176 and BG10200 and BG10201 | -
mannitol transport via PEP:Pyr PTS | phosphonatoenolpyruvate [cytosol] + D-mannitol [extracellular space] => D-mannitol 1-phosphate(2-) [cytosol] + pyruvate [cytosol] | several | - | BG11215 and BG10200 and BG10201 | -
salicin transport via PEPPyr PTS | phosphonatoenolpyruvate [cytosol] + salicin [extracellular space] => pyruvate [cytosol] + Salicin 6 phosphate [cytosol] | several | - | BG10934 and BG10200 and BG10201 | -
sucrose transport via PEP:Pyr PTS | phosphonatoenolpyruvate [cytosol] + sucrose [extracellular space] => pyruvate [cytosol] + sucrose 6(F)-phosphate(2-) [cytosol] | several | - | (BG10200 and BG10201 and BG10595) or (BG10200 and BG10201 and BG11567) | -
trehalose transport via PEP:Pyr PTS | phosphonatoenolpyruvate [cytosol] + alpha,alpha-trehalose [extracellular space] => pyruvate [cytosol] + alpha,alpha-trehalose 6-phosphate(2-) [cytosol] | several | 2.7.1.69 | BG10200 and BG10201 and BG11009 | -
malate HNa lactate antiporter | (S)-lactate [cytosol] + Sodium Na [cytosol] + 2 hydron [extracellular space] + (S)-malate(2-) [extracellular space] => 2 hydron [cytosol] + (S)-malate(2-) [cytosol] + (S)-lactate [extracellular space] + Sodium Na [extracellular space] | several | - | BG11763 | -
Bile acid transport in via sodium symport | Bile acid [extracellular space] + Sodium Na [extracellular space] => Bile acid [cytosol] + Sodium Na [cytosol] | several | - | BG13529 | -
sodium transport out via ABC system | ATP(4-) [cytosol] + water [cytosol] + Sodium Na [cytosol] => ADP(3-) [cytosol] + hydron [cytosol] + hydrogenphosphate [cytosol] + Sodium Na [extracellular space] | several | - | BG11338 and BG11339 | -
Naglutamate symport | L-glutamate(1-) [extracellular space] + Sodium Na [extracellular space] => L-glutamate(1-) [cytosol] + Sodium Na [cytosol] | several | - | BG11590 or BG12595 | -
sodium transport out via proton antiport | Sodium Na [cytosol] + hydron [extracellular space] => hydron [cytosol] + Sodium Na [extracellular space] | several | - | BG12355 or BG12997 or BG12356 or BG12357 or BG12345 or BG14181 or BG12344 or BG12343 or BG13044 or BG14098 or BG13146 | -
Namalate symporter | (S)-malate(2-) [extracellular space] + Sodium Na [extracellular space] => (S)-malate(2-) [cytosol] + Sodium Na [cytosol] | several | - | BG12353 | -
phosphate transport in via three Na symporter | 3 Sodium Na [extracellular space] + hydrogenphosphate [extracellular space] => 3 Sodium Na [cytosol] + hydrogenphosphate [cytosol] | several | - | BG11647 | -
3 aminobutyrate transport in via proton symport | 3-aminobutanoic acid [extracellular space] + hydron [extracellular space] => 3-aminobutanoic acid [cytosol] + hydron [cytosol] | several | - | BG11328 | -
L arabinitol transport via passive diffusion | L Arabinitol [extracellular space] <=> L Arabinitol [cytosol] | several | - | - | -
N acetyl D mannosamine proton symport | N-acetyl-D-mannosamine [extracellular space] + hydron [extracellular space] => N-acetyl-D-mannosamine [cytosol] + hydron [cytosol] | several | - | - | -
N-acetylneuraminate proton symport | N-acetyl-beta-neuraminate [extracellular space] + hydron [extracellular space] => N-acetyl-beta-neuraminate [cytosol] + hydron [cytosol] | several | - | - | -
adenine transport via proton symport (reversible) | adenine [extracellular space] + hydron [extracellular space] => adenine [cytosol] + hydron [cytosol] | several | - | - | -
_2-oxoglutarate reversible transport via symport | 2-oxoglutarate(2-) [extracellular space] + hydron [extracellular space] => 2-oxoglutarate(2-) [cytosol] + hydron [cytosol] | several | - | BG12951 or BG13473 | -
D-alanine transport via proton symport | D-alanine [extracellular space] + hydron [extracellular space] => D-alanine [cytosol] + hydron [cytosol] | several | - | BG13784 or BG12752 or BG11798 | -
L-alanine reversible transport via proton symport | L-alanine [extracellular space] + hydron [extracellular space] => L-alanine [cytosol] + hydron [cytosol] | several | - | BG13784 or BG12752 or BG11798 | -
allantoin transport in via proton symport | 1-(5-hydroxy-2-oxo-2,3-dihydroimidazol-4-yl)urea [extracellular space] + hydron [extracellular space] => 1-(5-hydroxy-2-oxo-2,3-dihydroimidazol-4-yl)urea [cytosol] + hydron [cytosol] | several | - | - | -
antimonite transporter via uniport | Antimonite Sb [cytosol] => Antimonite Sb [extracellular space] | several | - | BG11303 | -
D arabinose reversible transport | D-arabinopyranose [extracellular space] <=> D-arabinopyranose [cytosol] | several | - | - | -
L-arabinose transport via ABC system | ATP(4-) [cytosol] + water [cytosol] + aldehydo-L-arabinose [extracellular space] => ADP(3-) [cytosol] + aldehydo-L-arabinose [cytosol] + hydron [cytosol] + hydrogenphosphate [cytosol] | several | 3.6.3.17 | BG11910 and BG11911 and BG11912 | -
L-arabinose transport via proton symport | aldehydo-L-arabinose [extracellular space] + hydron [extracellular space] => aldehydo-L-arabinose [cytosol] + hydron [cytosol] | several | - | BG11907 | -
L-arginine transport via ABC system | ATP(4-) [cytosol] + water [cytosol] + L-argininium(1+) [extracellular space] => ADP(3-) [cytosol] + L-argininium(1+) [cytosol] + hydron [cytosol] + hydrogenphosphate [cytosol] | several | 3.6.3.21 | BG11727 and BG11728 and BG11729 | -
L arganine reversible transport via proton symport | L-argininium(1+) [extracellular space] + hydron [extracellular space] => L-argininium(1+) [cytosol] + hydron [cytosol] | several | - | BG14154 or BG10933 or BG10624 | -
arsenobetaine transport in via ABC system | ATP(4-) [cytosol] + water [cytosol] + ARSENOBETAINE C5H11AsO2 [extracellular space] => ADP(3-) [cytosol] + ARSENOBETAINE C5H11AsO2 [cytosol] + hydron [cytosol] + hydrogenphosphate [cytosol] | several | - | (BG12637 and BG12638 and BG12639 and BG12640) or (BG11370 and BG11371 and BG11372) | -
arsenobetaine transport in via proton symport | ARSENOBETAINE C5H11AsO2 [extracellular space] + hydron [extracellular space] => ARSENOBETAINE C5H11AsO2 [cytosol] + hydron [cytosol] | several | - | BG11958 | -
Arsenate transporter | Arsenate AsHO4 [cytosol] => Arsenate AsHO4 [extracellular space] | several | - | BG11303 | -
arsenite transporter via uniport | Arsenite AsH3O3 [cytosol] => Arsenite AsH3O3 [extracellular space] | several | - | BG12527 or BG12148 or BG11303 | -
L-asparagine reversible transport via proton symport | L-asparagine [extracellular space] + hydron [extracellular space] => L-asparagine [cytosol] + hydron [cytosol] | several | - | - | -
L-aspartate transport in via proton symport | L-aspartate(1-) [extracellular space] + hydron [extracellular space] => L-aspartate(1-) [cytosol] + hydron [cytosol] | several | - | - | -
butanesulfonate transport via ABC system | ATP(4-) [cytosol] + water [cytosol] + Butanesulfonate [extracellular space] => ADP(3-) [cytosol] + Butanesulfonate [cytosol] + hydron [cytosol] + hydrogenphosphate [cytosol] | several | - | BG10656 and BG12232 and BG10657 | -
Cobalamin uptake in via ABC transport | ATP(4-) [cytosol] + water [cytosol] + Cob II alamin C62H88CoN13O14P [extracellular space] => ADP(3-) [cytosol] + Cob II alamin C62H88CoN13O14P [cytosol] + hydron [cytosol] + hydrogenphosphate [cytosol] | several | - | BG14141 and BG14142 and BG14143 | -
cadmium transport out via ABC system | ATP(4-) [cytosol] + Cadmium Cd [cytosol] + water [cytosol] => ADP(3-) [cytosol] + hydron [cytosol] + hydrogenphosphate [cytosol] + Cadmium Cd [extracellular space] | several | - | BG13325 or BG14105 | -
choline transport via ABC system | ATP(4-) [cytosol] + water [cytosol] + choline [extracellular space] => ADP(3-) [cytosol] + choline [cytosol] + hydron [cytosol] + hydrogenphosphate [cytosol] | several | - | (BG12633 and BG12634 and BG12635 and BG12636) or (BG12637 and BG12638 and BG12639 and BG12640) | -
choline sulfate transport in via ABC system | ATP(4-) [cytosol] + water [cytosol] + choline sulfate [extracellular space] => ADP(3-) [cytosol] + choline sulfate [cytosol] + hydron [cytosol] + hydrogenphosphate [cytosol] | several | - | BG12637 and BG12638 and BG12639 and BG12640 | -
L Citrulline transport in via proton symport | L-citrulline [extracellular space] + hydron [extracellular space] => L-citrulline [cytosol] + hydron [cytosol] | several | - | - | -
citrate transport in via Mn complex | citrate(3-) [extracellular space] + hydron [extracellular space] + Mn2 Mn [extracellular space] => citrate(3-) [cytosol] + hydron [cytosol] + Mn2 Mn [cytosol] | several | - | BG11832 | -
citrate transport in via Ni complex | citrate(3-) [extracellular space] + hydron [extracellular space] + Ni2 Ni [extracellular space] => citrate(3-) [cytosol] + hydron [cytosol] + Ni2 Ni [cytosol] | several | - | BG11832 | -
citrate transport in via Co complex | citrate(3-) [extracellular space] + Co2 Co [extracellular space] + hydron [extracellular space] => citrate(3-) [cytosol] + Co2 Co [cytosol] + hydron [cytosol] | several | - | BG11832 | -
CO2 transporter via diffusion | carbon dioxide [extracellular space] <=> carbon dioxide [cytosol] | several | - | - | -
L-carnitine transport via ABC system | ATP(4-) [cytosol] + water [cytosol] + (R)-carnitine [extracellular space] => ADP(3-) [cytosol] + (R)-carnitine [cytosol] + hydron [cytosol] + hydrogenphosphate [cytosol] | several | - | BG12637 and BG12638 and BG12639 and BG12640 | -
chromate transport out via proton antiport | Chromate CrO4 [cytosol] + hydron [extracellular space] => hydron [cytosol] + Chromate CrO4 [extracellular space] | several | - | BG12521 or BG12520 | -
cytosine transport in via proton symport | cytosine [extracellular space] + hydron [extracellular space] => cytosine [cytosol] + hydron [cytosol] | several | - | BG12548 | -
Crotonobetaine transport in via ABC system | ATP(4-) [cytosol] + water [cytosol] + (E)-4-(trimethylammonio)but-2-enoate [extracellular space] => ADP(3-) [cytosol] + (E)-4-(trimethylammonio)but-2-enoate [cytosol] + hydron [cytosol] + hydrogenphosphate [cytosol] | several | - | BG12637 and BG12638 and BG12639 and BG12640 | -
Cys Gly transport in via symport | L-cysteinylglycine zwitterion [extracellular space] + hydron [extracellular space] => L-cysteinylglycine zwitterion [cytosol] + hydron [cytosol] | several | - | - | -
L cystine transport via ABC system | ATP(4-) [cytosol] + water [cytosol] + L Cystine [extracellular space] => ADP(3-) [cytosol] + L Cystine [cytosol] + hydron [cytosol] + hydrogenphosphate [cytosol] | several | - | - | -
L-cysteine transport via ABC system | ATP(4-) [cytosol] + water [cytosol] + L-cysteine zwitterion [extracellular space] => ADP(3-) [cytosol] + L-cysteine zwitterion [cytosol] + hydron [cytosol] + hydrogenphosphate [cytosol] | several | 3.6.3.21 | - | -
cytidine transport in via proton symport | cytidine [extracellular space] + hydron [extracellular space] => cytidine [cytosol] + hydron [cytosol] | several | - | BG11150 or BG10984 or BG14047 | -
Copper export via ATPase | ATP(4-) [cytosol] + Cu2 Cu [cytosol] + water [cytosol] => ADP(3-) [cytosol] + hydron [cytosol] + hydrogenphosphate [cytosol] + Cu2 Cu [extracellular space] | several | - | BG14106 or BG12046 | -
deoxyadenosine transport in via proton symport | 2'-deoxyadenosine [extracellular space] + hydron [extracellular space] => 2'-deoxyadenosine [cytosol] + hydron [cytosol] | several | - | BG12548 | -
deoxycytidine transport in via proton symport | 2'-deoxycytidine [extracellular space] + hydron [extracellular space] => 2'-deoxycytidine [cytosol] + hydron [cytosol] | several | - | BG10984 or BG11150 or BG14047 | -
Dextrin transport in via proton symport | Dextrin [extracellular space] + hydron [extracellular space] => Dextrin [cytosol] + hydron [cytosol] | several | - | - | -
Dihydroxyacetone transport via facilitated diffusion | dihydroxyacetone [extracellular space] <=> dihydroxyacetone [cytosol] | several | - | - | -
Dipeptide transport via ABC system ala asp | ATP(4-) [cytosol] + water [cytosol] + Ala-Asp(1-) [extracellular space] => ADP(3-) [cytosol] + Ala-Asp(1-) [cytosol] + hydron [cytosol] + hydrogenphosphate [cytosol] | several | - | BG10843 and BG10844 and BG10845 and BG10846 | -
Dipeptide transport via ABC system gly glu | ATP(4-) [cytosol] + water [cytosol] + Gly glu L [extracellular space] => ADP(3-) [cytosol] + Gly glu L [cytosol] + hydron [cytosol] + hydrogenphosphate [cytosol] | several | - | BG10843 and BG10844 and BG10845 and BG10846 | -
Dipeptide transport via ABC system gly met | ATP(4-) [cytosol] + water [cytosol] + Gly-Met zwitterion [extracellular space] => ADP(3-) [cytosol] + Gly-Met zwitterion [cytosol] + hydron [cytosol] + hydrogenphosphate [cytosol] | several | - | BG10843 and BG10844 and BG10845 and BG10846 | -